Biosynthesis of cofactors - Beggiatoa leptomitoformis (part 1 of 2)
KEGG pathway blep01240
Organism: Beggiatoa leptomitoformis (Prokaryotes > Bacteria > other Gammaproteobacteria > Beggiatoa)
Projected from a reference pathway through KEGG orthologs, so not all of it need apply to this organism.
Class: Pathway map

[Pimeloyl-ACP biosynthesis, BioC-BioH pathway, malonyl-ACP => pimeloyl-ACP (module M00572, complete in this genome)]
Step 1: Malonyl-[acyl-carrier protein] => Malonyl-[acp] methyl ester. S-Adenosyl-L-methionine + Malonyl-[acyl-carrier protein] <=> S-Adenosyl-L-homocysteine + Malonyl-[acp] methyl ester (R09543, EC 2.1.1.197). Catalysed by malonyl-CoA O-methyltransferase: bioC (AL038_01610).
Step 2: Malonyl-[acp] methyl ester => 3-Ketoglutaryl-[acp] methyl ester. Malonyl-[acp] methyl ester + Malonyl-[acyl-carrier protein] <=> 3-Ketoglutaryl-[acp] methyl ester + CO2 + Acyl-carrier protein (R10115, EC 2.3.1.179, 2.3.1.41). Catalysed by 3-oxoacyl-[acyl-carrier-protein] synthase I: fabB (AL038_01525); 3-oxoacyl-[acyl-carrier-protein] synthase II: fabF (AL038_15060).
Step 3: 3-Ketoglutaryl-[acp] methyl ester => 3-Hydroxyglutaryl-[acp] methyl ester. 3-Ketoglutaryl-[acp] methyl ester + NADPH + H+ <=> 3-Hydroxyglutaryl-[acp] methyl ester + NADP+ (R10116, EC 1.1.1.100). Catalysed by 3-oxoacyl-[acyl-carrier protein] reductase: AL038_02515, fabG (AL038_15050).
Step 4: 3-Hydroxyglutaryl-[acp] methyl ester => Enoylglutaryl-[acp] methyl ester. 3-Hydroxyglutaryl-[acp] methyl ester <=> Enoylglutaryl-[acp] methyl ester + H2O (R10117, EC 4.2.1.59). Catalysed by 3-hydroxyacyl-[acyl-carrier-protein] dehydratase: fabZ (AL038_15280).
Step 5: Enoylglutaryl-[acp] methyl ester => Glutaryl-[acp] methyl ester. Enoylglutaryl-[acp] methyl ester + NADPH + H+ <=> Glutaryl-[acp] methyl ester + NADP+ (R10118, EC 1.3.1.10). Catalysed by enoyl-[acyl-carrier protein] reductase I: AL038_09530, fabI (AL038_13010).
Step 6: Glutaryl-[acp] methyl ester => 3-Ketopimeloyl-[acp] methyl ester. Glutaryl-[acp] methyl ester + Malonyl-[acyl-carrier protein] <=> 3-Ketopimeloyl-[acp] methyl ester + CO2 + Acyl-carrier protein (R10119, EC 2.3.1.179, 2.3.1.41). Catalysed by 3-oxoacyl-[acyl-carrier-protein] synthase I: fabB; 3-oxoacyl-[acyl-carrier-protein] synthase II: fabF.
Step 7: 3-Ketopimeloyl-[acp] methyl ester => 3-Hydroxypimeloyl-[acp] methyl ester. 3-Ketopimeloyl-[acp] methyl ester + NADPH + H+ <=> 3-Hydroxypimeloyl-[acp] methyl ester + NADP+ (R10120, EC 1.1.1.100). Catalysed by 3-oxoacyl-[acyl-carrier protein] reductase: AL038_02515, fabG.
Step 8: 3-Hydroxypimeloyl-[acp] methyl ester => Enoylpimeloyl-[acp] methyl ester. 3-Hydroxypimeloyl-[acp] methyl ester <=> Enoylpimeloyl-[acp] methyl ester + H2O (R10121, EC 4.2.1.59). Catalysed by 3-hydroxyacyl-[acyl-carrier-protein] dehydratase: fabZ.
Step 9: Enoylpimeloyl-[acp] methyl ester => Pimeloyl-[acyl-carrier protein] methyl ester. Enoylpimeloyl-[acp] methyl ester + NADPH + H+ <=> Pimeloyl-[acyl-carrier protein] methyl ester + NADP+ (R10122, EC 1.3.1.10). Catalysed by enoyl-[acyl-carrier protein] reductase I: AL038_09530, fabI.
Step 10: Pimeloyl-[acyl-carrier protein] methyl ester => Pimeloyl-[acyl-carrier protein]. Pimeloyl-[acyl-carrier protein] methyl ester + H2O <=> Pimeloyl-[acyl-carrier protein] + Methanol (R09725, EC 3.1.1.85). Catalysed by pimeloyl-[acyl-carrier protein] methyl ester esterase: bioH (AL038_01605).

[Riboflavin biosynthesis, plants and bacteria, GTP => riboflavin/FMN/FAD (module M00125, complete in this genome)]
Step 1: GTP => 2,5-Diamino-6-(5-phospho-D-ribosylamino)pyrimidin-4(3H)-one. GTP + 4 H2O <=> Formate + 2,5-Diamino-6-(5-phospho-D-ribosylamino)pyrimidin-4(3H)-one + 2 Orthophosphate (R00425, EC 3.5.4.25). Catalysed by 3,4-dihydroxy 2-butanone 4-phosphate synthase / GTP cyclohydrolase II: AL038_02475.
Step 2: 2,5-Diamino-6-(5-phospho-D-ribosylamino)pyrimidin-4(3H)-one => 5-Amino-6-(5'-phosphoribosylamino)uracil. 2,5-Diamino-6-(5-phospho-D-ribosylamino)pyrimidin-4(3H)-one + H2O <=> 5-Amino-6-(5'-phosphoribosylamino)uracil + Ammonia (R03459, EC 3.5.4.26). Catalysed by diaminohydroxyphosphoribosylaminopyrimidine deaminase / 5-amino-6-(5-phosphoribosylamino)uracil reductase: ribD (AL038_12995).
Step 3: 5-Amino-6-(5'-phosphoribosylamino)uracil => 5-Amino-6-(5'-phospho-D-ribitylamino)uracil. 5-Amino-6-(5'-phospho-D-ribitylamino)uracil + NADP+ <=> 5-Amino-6-(5'-phosphoribosylamino)uracil + NADPH + H+ (R03458, EC 1.1.1.193). Catalysed by diaminohydroxyphosphoribosylaminopyrimidine deaminase / 5-amino-6-(5-phosphoribosylamino)uracil reductase: ribD.
Step 4: 5-Amino-6-(5'-phospho-D-ribitylamino)uracil => 5-Amino-6-(1-D-ribitylamino)uracil. 5-Amino-6-(5'-phospho-D-ribitylamino)uracil + H2O <=> 5-Amino-6-(1-D-ribitylamino)uracil + Orthophosphate (R07280, EC 3.1.3.104). Catalysed by FMN hydrolase / 5-amino-6-(5-phospho-D-ribitylamino)uracil phosphatase: AL038_03060.
Step 5: New starting compound: D-Ribulose 5-phosphate => L-3,4-Dihydroxybutan-2-one 4-phosphate. D-Ribulose 5-phosphate <=> L-3,4-Dihydroxybutan-2-one 4-phosphate + Formate (R07281, EC 4.1.99.12). Catalysed by 3,4-dihydroxy 2-butanone 4-phosphate synthase / GTP cyclohydrolase II: AL038_02475.
Step 6: 5-Amino-6-(1-D-ribitylamino)uracil + L-3,4-Dihydroxybutan-2-one 4-phosphate => 6,7-Dimethyl-8-(D-ribityl)lumazine. 5-Amino-6-(1-D-ribitylamino)uracil + L-3,4-Dihydroxybutan-2-one 4-phosphate <=> 6,7-Dimethyl-8-(D-ribityl)lumazine + 2 H2O + Orthophosphate (R04457, EC 2.5.1.78). Catalysed by 6,7-dimethyl-8-ribityllumazine synthase: ribE (AL038_02470).
Step 7: 6,7-Dimethyl-8-(D-ribityl)lumazine => Riboflavin. 2 6,7-Dimethyl-8-(D-ribityl)lumazine <=> Riboflavin + 5-Amino-6-(1-D-ribitylamino)uracil (R00066, EC 2.5.1.9). Catalysed by riboflavin synthase: AL038_17835.
Step 8: Riboflavin => FMN. ATP + Riboflavin <=> ADP + FMN (R00549, EC 2.7.1.26). Catalysed by riboflavin kinase / FMN adenylyltransferase: ribF (AL038_00305).
Step 9: FMN => FAD. ATP + FMN <=> Diphosphate + FAD (R00161, EC 2.7.7.2). Catalysed by riboflavin kinase / FMN adenylyltransferase: ribF.

[Tetrahydrofolate biosynthesis, GTP => THF (module M00126, complete in this genome)]
Step 1: GTP => Formamidopyrimidine nucleoside triphosphate. GTP + H2O <=> Formamidopyrimidine nucleoside triphosphate (R00428, EC 3.5.4.16). Catalysed by GTP cyclohydrolase IA: folE (AL038_08160); GTP cyclohydrolase IB: AL038_03935.
Step 2: Formamidopyrimidine nucleoside triphosphate => 2,5-Diaminopyrimidine nucleoside triphosphate. Formamidopyrimidine nucleoside triphosphate + H2O <=> 2,5-Diaminopyrimidine nucleoside triphosphate + Formate (R05046, EC 3.5.4.16). Catalysed by GTP cyclohydrolase IA: folE; GTP cyclohydrolase IB: AL038_03935.
Step 3: 2,5-Diaminopyrimidine nucleoside triphosphate <=> 2,5-Diamino-6-(5'-triphosphoryl-3',4'-trihydroxy-2'-oxopentyl)-amino-4-oxopyrimidine (R05048, EC 3.5.4.16). Catalysed by GTP cyclohydrolase IA: folE; GTP cyclohydrolase IB: AL038_03935.
Step 4: 2,5-Diamino-6-(5'-triphosphoryl-3',4'-trihydroxy-2'-oxopentyl)-amino-4-oxopyrimidine => 7,8-Dihydroneopterin 3'-triphosphate. 7,8-Dihydroneopterin 3'-triphosphate + H2O <=> 2,5-Diamino-6-(5'-triphosphoryl-3',4'-trihydroxy-2'-oxopentyl)-amino-4-oxopyrimidine (R04639, EC 3.5.4.16). Catalysed by GTP cyclohydrolase IA: folE; GTP cyclohydrolase IB: AL038_03935.
Step 5: 7,8-Dihydroneopterin 3'-triphosphate => Dihydroneopterin phosphate. 7,8-Dihydroneopterin 3'-triphosphate + H2O <=> Dihydroneopterin phosphate + Diphosphate (R04638, EC 3.6.1.67). Catalysed by dihydroneopterin triphosphate diphosphatase: nudB (AL038_11335).
Step 6: Dihydroneopterin phosphate => 7,8-Dihydroneopterin. Reaction R04621. No gene is listed for this step.
Alternative to steps 5-6: 7,8-Dihydroneopterin 3'-triphosphate => 7,8-Dihydroneopterin. 7,8-Dihydroneopterin 3'-triphosphate + 3 H2O <=> 7,8-Dihydroneopterin + 3 Orthophosphate (R04620, EC 3.1.3.1). Catalysed by alkaline phosphatase D: AL038_13340.
Step 7: 7,8-Dihydroneopterin => 6-(Hydroxymethyl)-7,8-dihydropterin. 7,8-Dihydroneopterin <=> Glycolaldehyde + 6-(Hydroxymethyl)-7,8-dihydropterin (R03504, EC 4.1.2.25). Catalysed by 7,8-dihydroneopterin aldolase/epimerase/oxygenase: folB (AL038_04830), folB (AL038_15180).
Step 8: 6-(Hydroxymethyl)-7,8-dihydropterin => 6-Hydroxymethyl-7,8-dihydropterin diphosphate. ATP + 6-(Hydroxymethyl)-7,8-dihydropterin <=> AMP + 6-Hydroxymethyl-7,8-dihydropterin diphosphate (R03503, EC 2.7.6.3). Catalysed by 2-amino-4-hydroxy-6-hydroxymethyldihydropteridine diphosphokinase: folK (AL038_09010), folK (AL038_15185).
Step 9: From the product of step 7: 6-(Hydroxymethyl)-7,8-dihydropterin => Dihydropteroate. 6-(Hydroxymethyl)-7,8-dihydropterin + 4-Aminobenzoate <=> Dihydropteroate + H2O (R03066, EC 2.5.1.15). Catalysed by dihydropteroate synthase: folP (AL038_13460).
Step 10: From the product of step 8: 6-Hydroxymethyl-7,8-dihydropterin diphosphate => Dihydropteroate. 6-Hydroxymethyl-7,8-dihydropterin diphosphate + 4-Aminobenzoate <=> Diphosphate + Dihydropteroate (R03067, EC 2.5.1.15). Catalysed by dihydropteroate synthase: folP.
Step 11: Dihydropteroate => Dihydrofolate. ATP + Dihydropteroate + L-Glutamate <=> ADP + Orthophosphate + Dihydrofolate (R02237, EC 6.3.2.12, 6.3.2.17). Catalysed by dihydrofolate synthase / folylpolyglutamate synthase: folC (AL038_04835).
Step 12: Dihydrofolate <=> Tetrahydrofolate. Tetrahydrofolate + NAD+ <=> Dihydrofolate + NADH + H+ (R00936, EC 1.5.1.3). Catalysed by dihydrofolate reductase: folA (AL038_12220). Alternatively: Tetrahydrofolate + NADP+ <=> Dihydrofolate + NADPH + H+ (R00939, EC 1.5.1.3). Catalysed by dihydrofolate reductase: folA.

[Pyrimidine ribonucleotide biosynthesis, UMP => UDP/UTP,CDP/CTP (module M00052, complete in this genome)]
Step 1: UMP <=> UDP. ATP + UMP <=> ADP + UDP (R00158, EC 2.7.4.22). Catalysed by uridylate kinase: pyrH (AL038_15235).
Step 2: UDP <=> UTP. ATP + UDP <=> ADP + UTP (R00156, EC 2.7.4.6). Catalysed by nucleoside-diphosphate kinase: AL038_08095.
Step 3: UTP => CTP. ATP + UTP + Ammonia <=> ADP + Orthophosphate + CTP (R00571, EC 6.3.4.2). Catalysed by CTP synthase: AL038_08375. Alternatively: ATP + UTP + L-Glutamine + H2O <=> ADP + Orthophosphate + CTP + L-Glutamate (R00573, EC 6.3.4.2). Catalysed by CTP synthase: AL038_08375.
Step 4: CTP <=> CDP. ATP + CDP <=> ADP + CTP (R00570, EC 2.7.4.6). Catalysed by nucleoside-diphosphate kinase: AL038_08095.

[Coenzyme A biosynthesis, pantothenate => CoA (module M00120, complete in this genome)]
Step 1: Pantothenate => D-4'-Phosphopantothenate. ATP + Pantothenate <=> ADP + D-4'-Phosphopantothenate (R03018, EC 2.7.1.33). Catalysed by type III pantothenate kinase: AL038_11975.
Step 2: D-4'-Phosphopantothenate => (R)-4'-Phosphopantothenoyl-L-cysteine. CTP + D-4'-Phosphopantothenate + L-Cysteine <=> CMP + Diphosphate + (R)-4'-Phosphopantothenoyl-L-cysteine (R04231, EC 6.3.2.5). Catalysed by phosphopantothenoylcysteine decarboxylase / phosphopantothenate---cysteine ligase: coaBC (AL038_05550).
Step 3: (R)-4'-Phosphopantothenoyl-L-cysteine => Pantetheine 4'-phosphate. (R)-4'-Phosphopantothenoyl-L-cysteine <=> Pantetheine 4'-phosphate + CO2 (R03269, EC 4.1.1.36). Catalysed by phosphopantothenoylcysteine decarboxylase / phosphopantothenate---cysteine ligase: coaBC.
Step 4: Pantetheine 4'-phosphate => Dephospho-CoA. ATP + Pantetheine 4'-phosphate <=> Diphosphate + Dephospho-CoA (R03035, EC 2.7.7.3). Catalysed by pantetheine-phosphate adenylyltransferase: coaD (AL038_03685).
Step 5: Dephospho-CoA => CoA. ATP + Dephospho-CoA <=> ADP + CoA (R00130, EC 2.7.1.24). Catalysed by dephospho-CoA kinase: AL038_10070.

[Biotin biosynthesis, pimeloyl-ACP/CoA => biotin (module M00123, complete in this genome)]
Step 1: Pimeloyl-[acyl-carrier protein] => 8-Amino-7-oxononanoate. Pimeloyl-[acyl-carrier protein] + L-Alanine <=> 8-Amino-7-oxononanoate + Acyl-carrier protein + CO2 (R10124, EC 2.3.1.47). Catalysed by 8-amino-7-oxononanoate synthase: bioF (AL038_06265).
Step 2: New starting compound: Pimeloyl-CoA => 8-Amino-7-oxononanoate. Pimeloyl-CoA + L-Alanine <=> 8-Amino-7-oxononanoate + CoA + CO2 (R03210, EC 2.3.1.47). Catalysed by 8-amino-7-oxononanoate synthase: bioF.
Step 3: 8-Amino-7-oxononanoate => 7,8-Diaminononanoate. S-Adenosyl-L-methionine + 8-Amino-7-oxononanoate <=> S-Adenosyl-4-methylthio-2-oxobutanoate + 7,8-Diaminononanoate (R03231, EC 2.6.1.62). Catalysed by adenosylmethionine---8-amino-7-oxononanoate aminotransferase: AL038_11710.
Step 4: 7,8-Diaminononanoate => Dethiobiotin. ATP + 7,8-Diaminononanoate + CO2 <=> ADP + Orthophosphate + Dethiobiotin (R03182, EC 6.3.3.3). Catalysed by dethiobiotin synthetase: bioD (AL038_00595).
Step 5: Dethiobiotin => Biotin. Dethiobiotin + Sulfur donor + 2 S-Adenosyl-L-methionine + 2 e- + 2 H+ <=> Biotin + 2 L-Methionine + 2 5'-Deoxyadenosine (R01078, EC 2.8.1.6). Catalysed by biotin synthase: bioB (AL038_09000).

[Molybdenum cofactor biosynthesis, GTP => molybdenum cofactor (module M00880, complete in this genome)]
Step 1: GTP => (8S)-3',8-Cyclo-7,8-dihydroguanosine 5'-triphosphate. GTP + S-Adenosyl-L-methionine + Reduced acceptor <=> (8S)-3',8-Cyclo-7,8-dihydroguanosine 5'-triphosphate + 5'-Deoxyadenosine + L-Methionine + Acceptor (R09394, EC 4.1.99.22). Catalysed by GTP 3',8-cyclase: moaA (AL038_15905).
Step 2: (8S)-3',8-Cyclo-7,8-dihydroguanosine 5'-triphosphate => Precursor Z. (8S)-3',8-Cyclo-7,8-dihydroguanosine 5'-triphosphate + H2O <=> Precursor Z + Diphosphate (R11372, EC 4.6.1.17). Catalysed by cyclic pyranopterin monophosphate synthase: moaC (AL038_00265).
Step 3: Precursor Z => Molybdopterin. Precursor Z + 2 Thiocarboxy-[sulfur-carrier protein] <=> Molybdopterin + 2 Sulfur-carrier protein (R09395, EC 2.8.1.12). Catalysed by molybdopterin synthase catalytic subunit: AL038_16595.
Step 4: Molybdopterin => Adenylated molybdopterin. ATP + Molybdopterin <=> Diphosphate + Adenylated molybdopterin (R09726, EC 2.7.7.75). Catalysed by molybdopterin adenylyltransferase: moaB (AL038_00960).
Step 5: Adenylated molybdopterin => Molybdoenzyme molybdenum cofactor. Adenylated molybdopterin + Molybdate <=> Molybdoenzyme molybdenum cofactor + AMP + H2O (R09735, EC 2.10.1.1). Catalysed by molybdopterin molybdotransferase: AL038_02050, AL038_02975.

[Adenine ribonucleotide biosynthesis, IMP => ADP,ATP (module M00049, complete in this genome)]
Step 1: IMP => N6-(1,2-Dicarboxyethyl)-AMP. GTP + IMP + L-Aspartate <=> GDP + Orthophosphate + N6-(1,2-Dicarboxyethyl)-AMP (R01135, EC 6.3.4.4). Catalysed by adenylosuccinate synthase: AL038_08185.
Step 2: N6-(1,2-Dicarboxyethyl)-AMP => AMP. N6-(1,2-Dicarboxyethyl)-AMP <=> Fumarate + AMP (R01083, EC 4.3.2.2). Catalysed by adenylosuccinate lyase: purB (AL038_08890).
Step 3: AMP => ADP. ATP + AMP <=> 2 ADP (R00127, EC 2.7.4.3). Catalysed by adenylate kinase: AL038_06345.
Step 4: ADP => ATP. ATP + NDP <=> ADP + Nucleoside triphosphate (R00331, EC 2.7.4.6). Catalysed by nucleoside-diphosphate kinase: AL038_08095.

[Lipoic acid biosynthesis, plants and bacteria, octanoyl-ACP => dihydrolipoyl-E2/H (module M00881, complete in this genome)]
Step 1: Octanoyl-[acp] => [Lipoyl-carrier protein E2]-N6-octanoyl-L-lysine. Octanoyl-[acp] + Lipoyl-carrier protein E2 <=> [Lipoyl-carrier protein E2]-N6-octanoyl-L-lysine + Acyl-carrier protein (R12427, EC 2.3.1.181). Catalysed by lipoyl(octanoyl) transferase: lipB (AL038_03545).
Step 2: [Lipoyl-carrier protein E2]-N6-octanoyl-L-lysine => Enzyme N6-(dihydrolipoyl)lysine. [Lipoyl-carrier protein E2]-N6-octanoyl-L-lysine + [Fe-S] cluster scaffold protein carrying a [4Fe-4S]2+ cluster + 2 S-Adenosyl-L-methionine + 2 Reduced [2Fe-2S] ferredoxin + 8 H+ <=> Enzyme N6-(dihydrolipoyl)lysine + [Fe-S] cluster scaffold protein + 2 Hydrogen sulfide + 4 Fe2+ + 2 L-Methionine + 2 5'-Deoxyadenosine + 2 Oxidized [2Fe-2S] ferredoxin (R12423, EC 2.8.1.8). Catalysed by lipoyl synthase: lipA (AL038_07295).
Step 3: From the substrate of step 1: Octanoyl-[acp] => [Glycine cleavage system H]-N6-octanoyl-L-lysine. Octanoyl-[acp] + Glycine cleavage system H <=> [Glycine cleavage system H]-N6-octanoyl-L-lysine + Acyl-carrier protein (R12428, EC 2.3.1.181). Catalysed by lipoyl(octanoyl) transferase: lipB.
Step 4: [Glycine cleavage system H]-N6-octanoyl-L-lysine => Dihydrolipoylprotein. [Glycine cleavage system H]-N6-octanoyl-L-lysine + [Fe-S] cluster scaffold protein carrying a [4Fe-4S]2+ cluster + 2 S-Adenosyl-L-methionine + 2 Reduced [2Fe-2S] ferredoxin + 8 H+ <=> Dihydrolipoylprotein + [Fe-S] cluster scaffold protein + 2 Hydrogen sulfide + 4 Fe2+ + 2 L-Methionine + 2 5'-Deoxyadenosine + 2 Oxidized [2Fe-2S] ferredoxin (R12424, EC 2.8.1.8). Catalysed by lipoyl synthase: lipA.

[Glutathione biosynthesis, glutamate => glutathione (module M00118, complete in this genome)]
Step 1: L-Glutamate => gamma-L-Glutamyl-L-cysteine. ATP + L-Glutamate + L-Cysteine <=> ADP + Orthophosphate + gamma-L-Glutamyl-L-cysteine (R00894, EC 6.3.2.2). Catalysed by glutamate---cysteine ligase: AL038_03605.
Step 2: gamma-L-Glutamyl-L-cysteine => Glutathione. ATP + gamma-L-Glutamyl-L-cysteine + Glycine <=> ADP + Orthophosphate + Glutathione (R00497, EC 6.3.2.3). Catalysed by glutathione synthase: gshB (AL038_11880).

[Heme biosynthesis, plants and bacteria, glutamate => heme (module M00121, partly present)]
Step 1: L-Glutamate => L-Glutamyl-tRNA(Glu). tRNA(Glu) + L-Glutamate + ATP <=> L-Glutamyl-tRNA(Glu) + Diphosphate + AMP (R05578, EC 6.1.1.17). Catalysed by glutamyl-tRNA synthetase: gltX (AL038_03845).
Step 2: L-Glutamyl-tRNA(Glu) => (S)-4-Amino-5-oxopentanoate. L-Glutamyl-tRNA(Glu) + NADPH + H+ <=> (S)-4-Amino-5-oxopentanoate + tRNA(Glu) + NADP+ (R04109, EC 1.2.1.70). Catalysed by glutamyl-tRNA reductase: AL038_00565.
Step 3: (S)-4-Amino-5-oxopentanoate => 5-Aminolevulinate. 5-Aminolevulinate <=> (S)-4-Amino-5-oxopentanoate (R02272, EC 5.4.3.8). Catalysed by glutamate-1-semialdehyde 2,1-aminomutase: hemL (AL038_04495).
Step 4: 5-Aminolevulinate => Porphobilinogen. 2 5-Aminolevulinate <=> Porphobilinogen + 2 H2O (R00036, EC 4.2.1.24). Catalysed by porphobilinogen synthase: hemB (AL038_03990).
Step 5: Porphobilinogen => Hydroxymethylbilane. 4 Porphobilinogen + H2O <=> Hydroxymethylbilane + 4 Ammonia (R00084, EC 2.5.1.61). Catalysed by hydroxymethylbilane synthase: hemC (AL038_15985).
Step 6: Hydroxymethylbilane => Uroporphyrinogen III. Reaction R03165. No gene is listed for this step.
Step 7: Uroporphyrinogen III => Coproporphyrinogen III. Uroporphyrinogen III <=> Coproporphyrinogen III + 4 CO2 (R03197, EC 4.1.1.37). Catalysed by uroporphyrinogen decarboxylase: hemE (AL038_01410).
Step 8: Coproporphyrinogen III => Protoporphyrinogen IX. Coproporphyrinogen III + Oxygen <=> Protoporphyrinogen IX + 2 CO2 + 2 H2O (R03220, EC 1.3.3.3). Catalysed by coproporphyrinogen III oxidase: hemF (AL038_06730). Alternatively: Coproporphyrinogen III + 2 S-Adenosyl-L-methionine <=> Protoporphyrinogen IX + 2 CO2 + 2 L-Methionine + 2 5'-Deoxyadenosine (R06895, EC 1.3.98.3). Catalysed by oxygen-independent coproporphyrinogen III oxidase: hemN (AL038_12660).
Step 9: Protoporphyrinogen IX => Protoporphyrin. Protoporphyrinogen IX + 3 Acceptor <=> Protoporphyrin + 3 Reduced acceptor (R12605, EC 1.3.99.-). Catalysed by protoporphyrinogen IX oxidase: hemJ (AL038_15815).
Step 10: Protoporphyrin => Heme. Protoporphyrin + Fe2+ <=> Heme + 2 H+ (R00310, EC 4.98.1.1). Catalysed by protoporphyrin/coproporphyrin ferrochelatase: AL038_00935.

[Ubiquinone biosynthesis, prokaryotes, chorismate (+ polyprenyl-PP) => ubiquinol (module M00117, partly present)]
Step 1: Chorismate <=> 4-Hydroxybenzoate. Reaction R01302. No gene is listed for this step.
Step 2: 4-Hydroxybenzoate + all-trans-Polyprenyl diphosphate => 4-Hydroxy-3-polyprenylbenzoate. all-trans-Polyprenyl diphosphate + 4-Hydroxybenzoate <=> 4-Hydroxy-3-polyprenylbenzoate + Diphosphate (R05000, EC 2.5.1.39). Catalysed by 4-hydroxybenzoate polyprenyltransferase: AL038_02170.
Step 3: 4-Hydroxy-3-polyprenylbenzoate => 2-Polyprenylphenol. 2-Polyprenylphenol + CO2 <=> 4-Hydroxy-3-polyprenylbenzoate (R04985, EC 4.1.1.98). Catalysed by 4-hydroxy-3-polyprenylbenzoate decarboxylase: ubiD (AL038_03850); flavin prenyltransferase: AL038_15800.
Step 4: 2-Polyprenylphenol => 2-Polyprenyl-6-hydroxyphenol. 2-Polyprenylphenol + NADPH + H+ + Oxygen <=> 2-Polyprenyl-6-hydroxyphenol + NADP+ + H2O (R08768, EC 1.14.13.240). Catalysed by 2-polyprenylphenol 6-hydroxylase: AL038_04545.
Step 5: 2-Polyprenyl-6-hydroxyphenol => 2-Polyprenyl-6-methoxyphenol. 2-Polyprenyl-6-hydroxyphenol + S-Adenosyl-L-methionine <=> 2-Polyprenyl-6-methoxyphenol + S-Adenosyl-L-homocysteine (R08769, EC 2.1.1.222). Catalysed by 2-polyprenyl-6-hydroxyphenyl methylase / 3-demethylubiquinone-9 3-methyltransferase: ubiG (AL038_04145).
Step 6: 2-Polyprenyl-6-methoxyphenol => 2-Methoxy-6-all-trans-polyprenyl-1,4-benzoquinol. 2-Polyprenyl-6-methoxyphenol + Oxygen <=> 2-Methoxy-6-all-trans-polyprenyl-1,4-benzoquinol + H2O (R12658, EC 1.14.13.-). Catalysed by 2-octaprenyl-6-methoxyphenol hydroxylase: ubiH (AL038_10135).
Step 7: 2-Methoxy-6-all-trans-polyprenyl-1,4-benzoquinol => 5-Methoxy-2-methyl-3-(all-trans-polyprenyl)benzene-1,4-diol. S-Adenosyl-L-methionine + 2-Methoxy-6-all-trans-polyprenyl-1,4-benzoquinol <=> S-Adenosyl-L-homocysteine + 5-Methoxy-2-methyl-3-(all-trans-polyprenyl)benzene-1,4-diol (R09737, EC 2.1.1.201). Catalysed by demethylmenaquinone methyltransferase / 2-methoxy-6-polyprenyl-1,4-benzoquinol methylase: ubiE (AL038_09955).
